Pseudomonas_aeruginosa_W91453_SEED_model (liaochen1988/Source_code_for_Pseudomonas_Metabolomics_Paper): Zeatin biosynthesis
Organism: Pseudomonas aeruginosa
3 reactions and 2 genes.
The model file names no subsystems; reactions are grouped by the subsystem or pathway that their identifiers have in BiGG, VMH, KEGG or MetaCyc, so a group may be only a fragment of its pathway.

- UDP-xylose + Zeatin ⇌ UDP + O-beta-D-Xyloxylzeatin in the cytosol_0. UDP-D-xylose:zeatin O-beta-D-xylosyltransferase (EC 2.4.2.40), encoded by fig|287.6639.peg.2105.
- ATP + DMAPP ⇌ PPi + H+ + Isopentenyl-ATP in the cytosol_0. 2-Isopentenyl-diphosphate:ATP delta2-isopentenyltransferase (EC 2.5.1.-, 2.5.1.112), encoded by fig|287.6639.peg.5871.
- ADP + DMAPP ⇌ PPi + H+ + Isopentenyl-ADP in the cytosol_0. 2-Isopentenyl-diphosphate:ADP delta2-isopentenyltransferase (EC 2.5.1.-, 2.5.1.112), encoded by fig|287.6639.peg.5871.

Genes: fig|287.6639.peg.2105, fig|287.6639.peg.5871